Lactobacillus plantarum strain RI-506 (Tjmoutinho/Lactobacillus): Pyruvate metabolism
Organism: Lactiplantibacillus plantarum
9 reactions and 18 genes.
The model file names no subsystems; reactions are grouped by the subsystem or pathway that their identifiers have in BiGG, VMH, KEGG or MetaCyc, so a group may be only a fragment of its pathway.

1. (R)-Lactate:ferricytochrome-c 2-oxidoreductase, EC 1.1.2.4
   2 Cytochrome c3+ + D-Lactate <-> Pyruvate + 2 H+ + 2 Cytochrome c2+  (cytosol)
   Genes: 1590_._370_._peg_._1944 or 1590_._370_._peg_._2581

2. Pyruvate:oxygen 2-oxidoreductase (phosphorylating), EC 1.2.3.3
   O2 + Phosphate + Pyruvate + H+ -> CO2 + H2O2 + Acetylphosphate  (cytosol)
   Genes: 1590_._370_._peg_._1419 or 1590_._370_._peg_._1962 or 1590_._370_._peg_._1964 or 1590_._370_._peg_._2614 or 1590_._370_._peg_._2616

3. ATP:pyruvate,water phosphotransferase, EC 2.7.9.2
   H2O + ATP + Pyruvate -> Phosphate + AMP + Phosphoenolpyruvate + 3 H+  (cytosol)
   Genes: 1590_._370_._peg_._556

4. (R)-Lactate:NAD+ oxidoreductase, EC 1.1.1.28
   NAD + D-Lactate <-> NADH + Pyruvate + H+  (cytosol)
   Genes: (1590_._370_._peg_._1944 or 1590_._370_._peg_._2581) or (1590_._370_._peg_._1944 or 1590_._370_._peg_._2581)

5. (S)-Lactate:ferricytochrome-c 2-oxidoreductase, EC 1.1.2.3
   2 Cytochrome c3+ + L-Lactate <-> Pyruvate + 2 H+ + 2 Cytochrome c2+  (cytosol)
   Genes: 1590_._370_._peg_._1283 or 1590_._370_._peg_._1748 or 1590_._370_._peg_._2205 or 1590_._370_._peg_._3004 or 1590_._370_._peg_._3180

6. Acetyl-CoA:formate C-acetyltransferase, EC 2.3.1.54
   Acetyl-CoA + Formate <-> CoA + Pyruvate  (cytosol)
   Genes: 1590_._370_._peg_._1572 or 1590_._370_._peg_._1571

7. oxaloacetate carboxy-lyase (pyruvate-forming), EC 1.1.1.38, 1.1.1.40, 4.1.1.112
   Oxaloacetate + H+ -> CO2 + Pyruvate  (cytosol)
   Genes: 1590_._370_._peg_._712

8. (S)-malate:NAD+ oxidoreductase (decarboxylating), EC 1.1.1.38, 1.1.1.39
   NAD + L-Malate -> NADH + CO2 + Pyruvate  (cytosol)
   Genes: 1590_._370_._peg_._2181

9. (S)-Malate:NADP+ oxidoreductase(oxaloacetate-decarboxylating), EC 1.1.1.40
   NADP + L-Malate -> NADPH + CO2 + Pyruvate  (cytosol)
   Genes: 1590_._370_._peg_._2202